Pathway: Pathogenic Escherichia coli infection - Enterobacteriaceae bacterium bta3-1
KEGG pathway ebb05130
Organism: Enterobacteriaceae bacterium bta3-1 (Prokaryotes > Bacteria > Enterobacteria > unclassified Enterobacteriaceae)
Derived from the reference map by orthology, which does not show that the pathway is active here.
Only part of this genome's gene assignments is listed here.
Class: Human Diseases > Infectious disease: bacterial

Enteropathogenic E. coli (EPEC) and enterohemorrhagic E. coli (EHEC) are closely related pathogenic strains of Escherichia coli. The hallmark of EPEC/EHEC infections is induction of attaching and effacing (A/E) lesions that damage intestinal epithelial cells. The capacity to form A/E lesions is encoded mainly by the locus of enterocyte effacement (LEE) pathogenicity island. Tir, Map, EspF, EspG are known LEE-encoded effector proteins secreted via the type III secretion system, which is also LEE-encoded, into the host cell. EPEC and EHEC Tir's link the extracellular bacterium to the cell cytoskeleton. Map and EspF are involved in mitochondrion membrane permeabilization. EspG interacts with tubulins and stimulates microtubule destabilization. LEE-encoded adhesin or intimin (Eae) is exported via the general secretory pathway to the periplasm, where it is inserted into the outer membrane. In addition to Tir, two potential host cell-carried intimin receptors, beta1 integrin (ITGB1) and nucleolin (NCL), have so far been identified. The distinguishing feature of EHEC is the elaboration of Shiga-like toxin (Stx). Stx cleaves ribosomal RNA, thereby disrupting protein synthesis and killing the intoxicated epithelial or endothelial cells.

Genes
- F652_1576: glyceraldehyde 3-phosphate dehydrogenase (phosphorylating) [K00134; EC 1.2.1.12]
- fliK (F652_1760): intimin [K12790]
